Biosynthesis of secondary metabolites - Cytobacillus sp. BC1816
KEGG pathway cyx01110
Organism: Cytobacillus sp. BC1816 (Prokaryotes > Bacteria > Bacilli > Cytobacillus)
Genes are placed on KEGG's reference pathway by orthology. The organism may not use every step.
Only part of this genome's gene assignments is listed here.
Class: Pathway map

## Cysteine biosynthesis, serine => cysteine (module M00021, complete in this genome)
Step 1: L-Serine <=> O-Acetyl-L-serine. L-Serine + Acetyl-CoA <=> O-Acetyl-L-serine + CoA (R00586, EC 2.3.1.30). Catalysed by serine O-acetyltransferase: cysE (ACR42H_00605).
Step 2: O-Acetyl-L-serine + Hydrogen sulfide <=> L-Cysteine. O-Acetyl-L-serine + Hydrogen sulfide <=> L-Cysteine + Acetate (R00897, EC 2.5.1.47). Catalysed by cysteine synthase: cysK (ACR42H_00430).

## Further reactions
- 3-(Imidazol-4-yl)-2-oxopropyl phosphate <=> L-Histidinol phosphate. L-Histidinol phosphate + 2-Oxoglutarate <=> 3-(Imidazol-4-yl)-2-oxopropyl phosphate + L-Glutamate (R03243, EC 2.6.1.9). Catalysed by histidinol-phosphate aminotransferase: hisC (ACR42H_11800), hisC (ACR42H_19415).
- L-Glutamyl-tRNA(Glu) <=> (S)-4-Amino-5-oxopentanoate. L-Glutamyl-tRNA(Glu) + NADPH + H+ <=> (S)-4-Amino-5-oxopentanoate + tRNA(Glu) + NADP+ (R04109, EC 1.2.1.70). Catalysed by glutamyl-tRNA reductase: hemA (ACR42H_21395).
- Uroporphyrinogen III <=> Coproporphyrinogen III. Uroporphyrinogen III <=> Coproporphyrinogen III + 4 CO2 (R03197, EC 4.1.1.37). Catalysed by uroporphyrinogen decarboxylase: hemE (ACR42H_07040).
- Glycine <=> Ammonia. Glycine + Tetrahydrofolate + NAD+ <=> 5,10-Methylenetetrahydrofolate + Ammonia + CO2 + NADH + H+ (R01221, EC 1.4.1.27). Catalysed by dihydrolipoyl dehydrogenase: lpdA (ACR42H_08785), lpdA (ACR42H_20090); glycine cleavage system T protein (aminomethyltransferase): gcvT (ACR42H_20310); glycine cleavage system H protein: gcvH (ACR42H_23385).
- 6,7-Dimethyl-8-(D-ribityl)lumazine <=> Riboflavin. 2 6,7-Dimethyl-8-(D-ribityl)lumazine <=> Riboflavin + 5-Amino-6-(1-D-ribitylamino)uracil (R00066, EC 2.5.1.9). Catalysed by riboflavin synthase: ribE (ACR42H_18415).
- 2-C-Methyl-D-erythritol 2,4-cyclodiphosphate <=> 1-Hydroxy-2-methyl-2-butenyl 4-diphosphate. 2-C-Methyl-D-erythritol 2,4-cyclodiphosphate + 2 Reduced ferredoxin <=> 1-Hydroxy-2-methyl-2-butenyl 4-diphosphate + H2O + 2 Oxidized ferredoxin (R08689, EC 1.17.7.1). Catalysed by (E)-4-hydroxy-3-methylbut-2-enyl-diphosphate synthase: ispG (ACR42H_20555).
- 2-C-Methyl-D-erythritol 2,4-cyclodiphosphate <=> 1-Hydroxy-2-methyl-2-butenyl 4-diphosphate. 1-Hydroxy-2-methyl-2-butenyl 4-diphosphate + H2O + Oxidized flavodoxin <=> 2-C-Methyl-D-erythritol 2,4-cyclodiphosphate + Reduced flavodoxin (R10859, EC 1.17.7.3). Catalysed by (E)-4-hydroxy-3-methylbut-2-enyl-diphosphate synthase: ispG.
- L-Methionine <=> S-Adenosyl-L-methionine. Orthophosphate + Diphosphate + S-Adenosyl-L-methionine <=> ATP + L-Methionine + H2O (R00177, EC 2.5.1.6). Catalysed by S-adenosylmethionine synthetase: metK (ACR42H_22340).
- (2S,4S)-4-Hydroxy-2,3,4,5-tetrahydrodipicolinate <=> 2,3,4,5-Tetrahydrodipicolinate. 2,3,4,5-Tetrahydrodipicolinate + NAD+ + H2O <=> (2S,4S)-4-Hydroxy-2,3,4,5-tetrahydrodipicolinate + NADH + H+ (R04198, EC 1.17.1.8). Catalysed by 4-hydroxy-tetrahydrodipicolinate reductase: dapB (ACR42H_19340).
- (2S,4S)-4-Hydroxy-2,3,4,5-tetrahydrodipicolinate <=> 2,3,4,5-Tetrahydrodipicolinate. 2,3,4,5-Tetrahydrodipicolinate + NADP+ + H2O <=> (2S,4S)-4-Hydroxy-2,3,4,5-tetrahydrodipicolinate + NADPH + H+ (R04199, EC 1.17.1.8). Catalysed by 4-hydroxy-tetrahydrodipicolinate reductase: dapB.
- 2-Dehydro-3-deoxy-D-arabino-heptonate 7-phosphate <=> 3-Dehydroquinate. 2-Dehydro-3-deoxy-D-arabino-heptonate 7-phosphate <=> 3-Dehydroquinate + Orthophosphate (R03083, EC 4.2.3.4). Catalysed by 3-dehydroquinate synthase: aroB (ACR42H_19425).
- Acetyl-CoA + Oxaloacetate <=> Citrate. Citrate + CoA <=> Acetyl-CoA + H2O + Oxaloacetate (R00351, EC 2.3.3.5). Catalysed by 2-methylcitrate synthase: citZ (ACR42H_21780).
- Isocitrate <=> Glyoxylate. Isocitrate <=> Succinate + Glyoxylate (R00479, EC 4.1.3.1). Catalysed by isocitrate/methylisocitrate lyase: aceA (ACR42H_01945).
- Ammonia <=> L-Glutamine. ATP + L-Glutamate + Ammonia <=> ADP + Orthophosphate + L-Glutamine (R00253, EC 6.3.1.2). Catalysed by glutamine synthetase: glnA (ACR42H_10305).
- Phenylpyruvate <=> L-Phenylalanine. L-Phenylalanine + 2-Oxoglutarate <=> Phenylpyruvate + L-Glutamate (R00694, EC 2.6.1.9). Catalysed by histidinol-phosphate aminotransferase: hisC.
- Acetyl-CoA <=> Malonyl-CoA. ATP + Acetyl-CoA + HCO3- <=> ADP + Orthophosphate + Malonyl-CoA (R00742, EC 6.4.1.2). Catalysed by acetyl-CoA carboxylase, biotin carboxylase subunit: accC (ACR42H_20185).
- Acetate <=> Acetyl-CoA. ATP + Acetate + CoA <=> AMP + Diphosphate + Acetyl-CoA (R00235, EC 6.2.1.1). Catalysed by acetyl-CoA synthetase: mbcS (ACR42H_21970), acsA (ACR42H_22040).
- Malonyl-CoA <=> Dodecanoyl-[acyl-carrier protein]. Malonyl-CoA + Acetyl-CoA <=> Dodecanoyl-[acyl-carrier protein] (R11671). Catalysed by enoyl-[acyl-carrier protein] reductase I: fabI (ACR42H_07655).
- Pyruvate <=> Phosphoenolpyruvate. ATP + Pyruvate <=> ADP + Phosphoenolpyruvate (R00200, EC 2.7.1.40). Catalysed by pyruvate kinase: pyk (ACR42H_21800).
- Pyruvate <=> Acetyl-CoA. Pyruvate + CoA + NAD+ <=> Acetyl-CoA + CO2 + NADH + H+ (R00209, EC 1.2.1.104). Catalysed by dihydrolipoyl dehydrogenase: lpdA.
- L-Tyrosine <=> 3-(4-Hydroxyphenyl)pyruvate. L-Tyrosine + 2-Oxoglutarate <=> 3-(4-Hydroxyphenyl)pyruvate + L-Glutamate (R00734, EC 2.6.1.9). Catalysed by histidinol-phosphate aminotransferase: hisC.
- 2-Oxoglutarate <=> Succinyl-CoA. 2-Oxoglutarate + CoA + NAD+ <=> Succinyl-CoA + CO2 + NADH + H+ (R08549, EC 1.2.1.105). Catalysed by dihydrolipoyl dehydrogenase: lpdA.
- Uroporphyrinogen I <=> Coproporphyrinogen I. Uroporphyrinogen I <=> Coproporphyrinogen I + 4 CO2 (R04972, EC 4.1.1.37). Catalysed by uroporphyrinogen decarboxylase: hemE.
- L-Serine <=> Pyruvate. L-Serine <=> Pyruvate + Ammonia (R00220, EC 4.3.1.19). Catalysed by threonine dehydratase: eutB (ACR42H_16315), ilvA (ACR42H_18805).
- L-Cystathionine <=> L-Homocysteine. L-Cystathionine + H2O <=> L-Homocysteine + Ammonia + Pyruvate (R01286, EC 4.4.1.13). Catalysed by cysteine-S-conjugate beta-lyase: metC (ACR42H_12780).
- ATP + Glycerol <=> ADP + sn-Glycerol 3-phosphate (R00847, EC 2.7.1.30). Catalysed by glycerol kinase: glpK (ACR42H_18360).
- D-Fructose 6-phosphate <=> D-Fructose 1,6-bisphosphate. ATP + D-Fructose 6-phosphate <=> ADP + D-Fructose 1,6-bisphosphate (R00756, EC 2.7.1.11). Catalysed by 6-phosphofructokinase 1: pfkA (ACR42H_21805).
- D-Glyceraldehyde 3-phosphate <=> Glycerone phosphate (R01015, EC 5.3.1.1). Catalysed by triosephosphate isomerase (TIM): tpiA (ACR42H_23660).
- D-Glyceraldehyde 3-phosphate <=> 3-Phospho-D-glyceroyl phosphate. D-Glyceraldehyde 3-phosphate + Orthophosphate + NAD+ <=> 3-Phospho-D-glyceroyl phosphate + NADH + H+ (R01061, EC 1.2.1.12). Catalysed by glyceraldehyde 3-phosphate dehydrogenase (phosphorylating): gap (ACR42H_23670).
- D-Fructose 6-phosphate <=> D-Fructose 1,6-bisphosphate. D-Fructose 1,6-bisphosphate + H2O <=> D-Fructose 6-phosphate + Orthophosphate (R00762, EC 3.1.3.11). Catalysed by fructose-1,6-bisphosphatase II: glpX (ACR42H_25875).
- 2-Oxoadipate <=> Glutaryl-CoA. 2-Oxoadipate + CoA + NAD+ <=> Glutaryl-CoA + CO2 + NADH + H+ (R01933, EC 1.2.1.-). Catalysed by dihydrolipoyl dehydrogenase: lpdA.
- S-Adenosyl-L-methionine <=> S-Adenosylmethioninamine. S-Adenosyl-L-methionine + H+ <=> S-Adenosylmethioninamine + CO2 (R00178, EC 4.1.1.50). Catalysed by S-adenosylmethionine decarboxylase: speD (ACR42H_13150), speD (ACR42H_21715).
- 2,3,4,5-Tetrahydrodipicolinate <=> N-Acetyl-L-2-amino-6-oxopimelate. 2,3,4,5-Tetrahydrodipicolinate + Acetyl-CoA + H2O <=> N-Acetyl-L-2-amino-6-oxopimelate + CoA (R04364, EC 2.3.1.89). Catalysed by tetrahydrodipicolinate N-acetyltransferase: dapD (ACR42H_08710).
- Agmatine <=> Putrescine. Agmatine + H2O <=> Putrescine + Urea (R01157, EC 3.5.3.11). Catalysed by agmatinase: speB (ACR42H_26055).
- Isocitrate <=> Oxalosuccinate. Isocitrate + NADP+ <=> Oxalosuccinate + NADPH + H+ (R01899, EC 1.1.1.42). Catalysed by isocitrate dehydrogenase: icd (ACR42H_21775).
- Oxalosuccinate <=> 2-Oxoglutarate. Oxalosuccinate <=> 2-Oxoglutarate + CO2 (R00268, EC 1.1.1.42). Catalysed by isocitrate dehydrogenase: icd.
- (S)-Malate <=> Fumarate. (S)-Malate <=> Fumarate + H2O (R01082, EC 4.2.1.2). Catalysed by fumarate hydratase, class II: fumC (ACR42H_06760).
- alpha-D-Glucose 6-phosphate <=> beta-D-Glucose 6-phosphate (R02739, EC 5.3.1.9). Catalysed by glucose-6-phosphate isomerase: ACR42H_22850.
- 6-Phospho-D-gluconate <=> D-Ribulose 5-phosphate. 6-Phospho-D-gluconate + NADP+ <=> D-Ribulose 5-phosphate + CO2 + NADPH + H+ (R01528, EC 1.1.1.44). Catalysed by 6-phosphogluconate dehydrogenase: gndA (ACR42H_19995), gnd (ACR42H_26500).
- 6-Phospho-D-gluconate <=> D-Ribulose 5-phosphate. 6-Phospho-D-gluconate + NAD+ <=> D-Ribulose 5-phosphate + CO2 + NADH + H+ (R10221, EC 1.1.1.343). Catalysed by 6-phosphogluconate dehydrogenase: gndA, gnd.
- alpha-D-Glucose 6-phosphate <=> beta-D-Fructose 6-phosphate (R02740, EC 5.3.1.9). Catalysed by glucose-6-phosphate isomerase: ACR42H_22850.
- alpha-D-Glucose 6-phosphate <=> D-Fructose 6-phosphate (R13199, EC 5.3.1.9). Catalysed by glucose-6-phosphate isomerase: ACR42H_22850.
- D-Glucose 6-phosphate <=> D-Fructose 6-phosphate (R00771, EC 5.3.1.9). Catalysed by glucose-6-phosphate isomerase: ACR42H_22850.
- Succinate <=> Succinyl-CoA. ATP + Succinate + CoA <=> ADP + Orthophosphate + Succinyl-CoA (R00405, EC 6.2.1.5). Catalysed by succinyl-CoA synthetase alpha subunit: sucD (ACR42H_09615); succinyl-CoA synthetase beta subunit: sucC (ACR42H_09610).
- Succinate <=> Fumarate. Quinone + Succinate <=> Hydroquinone + Fumarate (R02164, EC 1.3.5.1). Catalysed by succinate dehydrogenase iron-sulfur subunit: sdhB (ACR42H_21535).
- L-Threonine <=> 2-Oxobutanoate. L-Threonine <=> 2-Oxobutanoate + Ammonia (R00996, EC 4.3.1.19). Catalysed by threonine dehydratase: eutB, ilvA.
- Xanthosine 5'-phosphate <=> Xanthine. Xanthosine 5'-phosphate + Diphosphate <=> Xanthine + 5-Phospho-alpha-D-ribose 1-diphosphate (R02142, EC 2.4.2.8). Catalysed by hypoxanthine phosphoribosyltransferase: hpt (ACR42H_00405).
- 5'-Phosphoribosyl-N-formylglycinamide <=> 2-(Formamido)-N1-(5'-phosphoribosyl)acetamidine. ATP + 5'-Phosphoribosyl-N-formylglycinamide + L-Glutamine + H2O <=> ADP + Orthophosphate + 2-(Formamido)-N1-(5'-phosphoribosyl)acetamidine + L-Glutamate (R04463, EC 6.3.5.3). Catalysed by phosphoribosylformylglycinamidine synthase subunit PurL: purL (ACR42H_01855).
- 2-(Formamido)-N1-(5'-phosphoribosyl)acetamidine <=> Aminoimidazole ribotide. ATP + 2-(Formamido)-N1-(5'-phosphoribosyl)acetamidine <=> ADP + Orthophosphate + Aminoimidazole ribotide (R04208, EC 6.3.3.1). Catalysed by phosphoribosylformylglycinamidine cyclo-ligase: purM (ACR42H_01865).
- 1-(5'-Phosphoribosyl)-5-amino-4-(N-succinocarboxamide)-imidazole <=> 1-(5'-Phosphoribosyl)-5-amino-4-imidazolecarboxamide. 1-(5'-Phosphoribosyl)-5-amino-4-(N-succinocarboxamide)-imidazole <=> Fumarate + 1-(5'-Phosphoribosyl)-5-amino-4-imidazolecarboxamide (R04559, EC 4.3.2.2). Catalysed by adenylosuccinate lyase: purB (ACR42H_01835).
- Enzyme N6-(dihydrolipoyl)lysine + NAD+ <=> Enzyme N6-(lipoyl)lysine + NADH + H+ (R07618, EC 1.8.1.4). Catalysed by dihydrolipoyl dehydrogenase: lpdA.

## Modules complete in this genome
- Cysteine biosynthesis, serine => cysteine (M00021)
